BiGGr 562_28149, a genome-scale metabolic model of Escherichia coli (genome 562.28149): subsystems with one or two reactions
The model file names no subsystems; reactions are grouped by the subsystem or pathway that their identifiers have in BiGG, VMH, KEGG or MetaCyc, so a group may be only a fragment of its pathway.

Inorganic polyphosphates metabolism
1. inorganic diphosphatase (IDPh_1)
   H2O + diphosphate(3-) -> hydron + 2 phosphate  (cytosol)
   Genes: NDOHLCFO_00343 or NDOHLCFO_00123 or NDOHLCFO_01966

Vitamins & Cofactor Biosynthesis
1. malate dehydrogenase (MDHi2), EC 1.1.1.299, 1.1.1.37
   (S)-malate(2-) + NAD(1-) <-> hydron + NADH(2-) + oxaloacetate(2-)  (cytosol)
   Genes: NDOHLCFO_00832

Nicotinate and nicotinamide metabolism
1. NAD diphosphatase (NPH), EC 3.6.1.22, 3.6.1.9
   H2O + NAD(1-) -> adenosine 5'-monophosphate(2-) + 2 hydron + NMN(-)  (cytosol)
   Genes: NDOHLCFO_01659 or NDOHLCFO_00036

Cell Wall/Membrane/Envelope Metabolism
1. UDP-N-acetylglucosamine 1-carboxyvinyltransferase (UAGCVT_1)
   phosphonatoenolpyruvate + UDP-N-acetyl-alpha-D-glucosamine(2-) -> phosphate + UDP-N-acetyl-3-O-(1-carboxylatovinyl)-alpha-D-glucosamine(3-)  (cytosol)
   Genes: NDOHLCFO_00790

Folate biosynthesis
1. 6-hydroxymethyl-dihydropterin pyrophosphokinase (HPPK_1)
   2-amino-6-(hydroxymethyl)-7,8-dihydropteridin-4-ol + ATP(4-) -> (2-amino-4-hydroxy-7,8-dihydropteridin-6-yl)methyl diphosphate(3-) + adenosine 5'-monophosphate(2-) + hydron  (cytosol)
   Genes: NDOHLCFO_02250

Nucleotides and nucleic acids
1. uricase (URIC), EC 1.7.3.3
   2 H2O + dioxygen + 7H-purine-2,6,8-triol -> 1-(5-hydroxy-2-oxo-2,3-dihydroimidazol-4-yl)urea + CO2 + hydrogen peroxide  (cytosol)

Carbohydrate Metabolism
1. Phosphofructokinase (T6PK)
   ATP(4-) + D-tagatopyranose 1-phosphate(2-) -> ADP(3-) + hydron + D-tagatofuranose 1,6-bisphosphate(4-)  (cytosol)
   Genes: NDOHLCFO_01579

Pyrimidine metabolism
1. aspartate carbamoyltransferase (ASPCT_1), EC 2.1.3.2
   L-aspartate(1-) + carbamoyl phosphate(2-) -> N-carbamoyl-L-aspartate(2-) + hydron + phosphate  (cytosol)
   Genes: (NDOHLCFO_01983 and NDOHLCFO_01984) or NDOHLCFO_01984

Amino Acid Metabolism
1. threonine synthase (THRS_2)
   H2O + O-phosphonato-L-homoserine(2-) -> phosphate + L-threonine zwitterion  (cytosol)
   Genes: NDOHLCFO_02119
2. histidinol-phosphatase (HISTP_1)
   H2O + L-histidinol phosphate(1-) -> L-histidinol(1+) + phosphate  (cytosol)
   Genes: NDOHLCFO_04290

Glycine, serine and threonine metabolism
1. betaine-aldehyde dehydrogenase (BETALDHx), EC 1.2.1.8
   betaine aldehyde + H2O + NAD(1-) -> glycine betaine + 2 hydron + NADH(2-)  (cytosol)
   Genes: NDOHLCFO_02513

Alternate Carbon and Nitrogen source, Amines and Polyamines Metabolism
1. betaine-aldehyde dehydrogenase (BETALDHy), EC 1.2.1.8
   betaine aldehyde + H2O + NADP(3-) -> glycine betaine + 2 hydron + NADPH(4-)  (cytosol)
   Genes: NDOHLCFO_02513

Galactose metabolism
1. a-galactosidase (melibiose) (DGGH), EC 3.2.1.20, 3.2.1.22
   H2O + melibiose -> alpha-D-galactose + D-glucopyranose  (cytosol)
   Genes: NDOHLCFO_01847

Amino acids and related molecules
1. phosphoribosyl-AMP cyclohydrolase (PRAMPC_1), EC 3.5.4.19
   H2O + 1-(5-phosphonato-beta-D-ribosyl)-5'-AMP(4-) -> 1-(5-phospho-beta-D-ribosyl)-5-[(5-phospho-beta-D-ribosylamino)methylideneamino]imidazole-4-carboxamide(4-)  (cytosol)
   Genes: NDOHLCFO_04294

ROS Detoxification
1. catalase (CAT), EC 1.11.1.21, 1.11.1.6
   2 hydrogen peroxide -> 2 H2O + dioxygen  (cytosol)
   Genes: NDOHLCFO_03625 or NDOHLCFO_01605

Other Amino Acid Metabolism
1. choline dehydrogenase (CHOLD), EC 1.1.1, 1.1.1.1
   choline + NAD(1-) -> betaine aldehyde + hydron + NADH(2-)  (cytosol)
   Genes: NDOHLCFO_02512

Carbohydrates and related molecules
1. gluconokinase (GNKr), EC 2.7.1.12
   ATP(4-) + D-gluconate -> 6-phosphonatooxy-D-gluconate + ADP(3-) + hydron  (cytosol)
   Genes: NDOHLCFO_01035
2. tartronate semialdehyde reductase (HOXPRx), EC 1.1.1, 1.1.1.60
   2-hydroxy-3-oxopropanoate + hydron + NADH(2-) <-> D-glycerate + NAD(1-)  (cytosol)
   Genes: NDOHLCFO_00723

Alternate Carbon
1. Trans-aconitate methyltransferase (ACONMT), EC 2.1.1.144
   trans-aconitate(3-) + (S)-S-adenosyl-L-methionine -> (2E)-3-(methoxycarbonyl)pent-2-enedioate(2-) + S-adenosyl-L-homocysteine zwitterion  (cytosol)
   Genes: NDOHLCFO_03845
2. aconitate isomerase (spontaneous) (ACONIs), EC 5.3.3.7
   trans-aconitate(3-) <-> cis-aconitate(3-)  (cytosol)
   Genes: none (spontaneous)

Biomass and maintenance functions
1. ATP maintenance requirement (ATPM), EC 3.6.1.15, 3.6.1.3, 3.6.1.5
   ATP(4-) + H2O -> ADP(3-) + hydron + phosphate  (cytosol)

Benzoate degradation
1. 3-oxoadipyl-CoA thiolase (3OXCOAT), EC 2.3.1.16, 2.3.1.174
   coenzyme A(4-) + 3-oxoadipyl-CoA(5-) -> acetyl-CoA(4-) + succinyl-CoA(5-)  (cytosol)
   Genes: NDOHLCFO_03982

Glutathione metabolism
1. glutathione peridoxase (GTHPi), EC 1.11.1.9
   2 glutathionate(1-) + hydrogen peroxide -> glutathione disulfide(2-) + 2 H2O  (cytosol)
   Genes: NDOHLCFO_03647

Vitamin B6 metabolism
1. Pyridoxine:NADP+4-oxidoreductase (PYDXOR), EC 1.1.1.65
   NADP(3-) + pyridoxine -> hydron + NADPH(4-) + pyridoxal  (cytosol)
   Genes: NDOHLCFO_03977